Tryptophan metabolism in Salmonella enterica subsp enterica serovar Agona str 29 O 08
Subsystem of AGORA2 Salmonella enterica subsp enterica serovar Agona str 29 O 08, a genome-scale metabolic model of Salmonella enterica subsp enterica serovar Agona str 29 O 08, version 2.01. It holds 13 reactions and 24 genes.

- 2 Acetyl-CoA ⇌ Acetoacetyl-CoA + CoA in the cytosol. Acetyl Coenzyme A C-Acetyltransferase (EC 2.3.1.9), encoded by (SA29_RS25150 or SA29_RS25590 or WP_000438781.1 or WP_001248128.1) or (WP_006728833.1 or SA29_RS25150 or SA29_RS26285 or SA29_RS25590). Rhea 21039; KEGG R00238; MetaNetX MNXR95194.
- chorismate + L-glutamine → anthranilate + L-glutamate + H+ + Pyruvate in the cytosol. anthranilate synthase (EC 4.1.3.27), encoded by 1265640.3.2459_2_5.peg or 1265640.3.2460_1.peg or 1265640.3.2461_1.peg. MetaNetX MNXR32743.
- anthranilate + 5-Phospho-alpha-D-ribose 1-diphosphate → Diphosphate + N-(5-Phospho-D-ribosyl)anthranilate in the cytosol. anthranilate phosphoribosyltransferase (EC 2.4.2.18), encoded by 1265640.3.2459_2_5.peg. MetaNetX MNXR68365.
- N-(5-Phospho-D-ribosyl)anthranilate ⇌ 1-(2-Carboxyphenylamino)-1-deoxy-D-ribulose 5-phosphate in the cytosol. phosphoribosylanthranilate isomerase (EC 5.3.1.24), encoded by 1265640.3.2458_9_6.peg. MetaNetX MNXR4422.
- 1-(2-Carboxyphenylamino)-1-deoxy-D-ribulose 5-phosphate + H+ → C-(3-Indolyl)-glycerol 3-phosphate + CO2 + H2O in the cytosol. indole-3-glycerol-phosphate synthase (EC 4.1.1.48), encoded by 1265640.3.2458_9_6.peg. MetaNetX MNXR3091.
- C-(3-Indolyl)-glycerol 3-phosphate + L-serine → Glyceraldehyde 3-phosphate + H2O + L-tryptophan in the cytosol. tryptophan synthase (indoleglycerol phosphate) (EC 4.2.1.20), encoded by 1265640.3.2456_10.peg or 1265640.3.2457_11.peg. MetaNetX MNXR7565.
- C-(3-Indolyl)-glycerol 3-phosphate ⇌ Glyceraldehyde 3-phosphate + Indole in the cytosol. (1S,2R)-1-C-(indol-3-yl)glycerol 3-phosphate (EC 4.2.1.20), encoded by (SA29_RS18115 and SA29_RS18110) or SA29_RS22635. MetaNetX MNXR9546.
- Indole + L-serine → H2O + L-tryptophan in the cytosol. tryptophan synthase (indole) (EC 4.2.1.122, 4.2.1.20), encoded by (SA29_RS18115 and SA29_RS18110) or SA29_RS22635.
- chorismate + Ammonium → anthranilate + H2O + H+ + Pyruvate in the cytosol. anthranilate synthase 2 (EC 4.1.3.27), encoded by (unknown gene and SA29_RS18125) or SA29_RS22615. MetaNetX MNXR81688.
- 5-(beta-Formylethyl)-4,6-dihydroxypicolinate + H2O + NADP+ ⇌ 5-(beta-Carboxyethyl)-4,6-dihydroxypicolinate + 2 H+ + NADPH in the cytosol. 5-(2-Formylethyl)-4,6-dihydroxypicolinate: NADP+ Oxidoreductase, encoded by WP_001289141.1 or WP_000799940.1 or SA29_RS10605.
- 5-(beta-Formylethyl)-4,6-dihydroxypicolinate + H2O + NAD+ ⇌ 5-(beta-Carboxyethyl)-4,6-dihydroxypicolinate + 2 H+ + NADH in the cytosol. 5-(2-Formylethyl)-4,6-dihydroxypicolinate: NAD+ Oxidoreductase, encoded by SA29_RS10605 or WP_000799940.1 or WP_001289141.1.
- 2 3-hydroxyanthranilate + 4 O2 → Cinnavalininate + 2 Hydrogen peroxide + 4 H+ + 2 superoxide in the cytosol. Catalase (EC 1.11.1.6), encoded by WP_000019105.1 or SA29_RS09170 or SA29_RS17390. KEGG R02670.
- cis,cis-2-amino-3-(3-oxoprop-1-enyl)but-2-enedioate + H+ → 2-aminomuconate 6-semialdehyde(1-) + CO2 in the cytosol. Picolinic Acid Decarboxylase (EC 4.1.1.45), encoded by WP_001265689.1. Rhea 16560; KEGG R04323; MetaNetX MNXR102410.

Genes: SA29_RS25150, SA29_RS25590, WP_000438781.1, WP_001248128.1, WP_006728833.1, SA29_RS26285, 1265640.3.2459_2_5.peg, 1265640.3.2460_1.peg, 1265640.3.2461_1.peg, SA29_RS18125, SA29_RS22615, WP_001289141.1, WP_000799940.1, SA29_RS10605, WP_000019105.1, SA29_RS09170, SA29_RS17390, 1265640.3.2458_9_6.peg, WP_001265689.1, 1265640.3.2456_10.peg, 1265640.3.2457_11.peg, SA29_RS18115, SA29_RS18110, SA29_RS22635